Valine, leucine, and isoleucine metabolism in Paenibacillus sp HGF7
Subsystem of AGORA2 Paenibacillus sp HGF7, a genome-scale metabolic model of Paenibacillus sp HGF7, version 2.01. It holds 35 reactions and 25 genes.
Reactions are grouped by the subsystem they have in other AGORA2 strains.

1. (R)-2,3-Dihydroxy-3-methylpentanoate:NADP+ oxidoreductase (23DHMPO), EC 1.1.1.86
   (R)-2,3-Dihydroxy-3-methylpentanoate + NADP+ <-> (R)-3-Hydroxy-3-methyl-2-oxopentanoate + H+ + NADPH  (cytoplasm)
   Genes: HMPREF9413_RS04200

2. (S)-2-Aceto-2-hydroxybutanoate isomerase (2AHBUTI), EC 1.1.1.86, 5.4.99.3
   (S)-2-Aceto-2-hydroxybutanoate <-> (R)-3-Hydroxy-3-methyl-2-oxopentanoate  (cytoplasm)
   Genes: HMPREF9413_RS04200

3. (S)-2-methylbutanoyl-CoA:enzyme N6-(dihydrolipoyl)lysine S-(2-methylbutanoyl)transferase (2MEBCOADH), EC 2.3.1.168
   2-methylbutanoyl-CoA(4-) + dihydrolipoamide <-> S-(2-Methylbutanoyl)-dihydrolipoamide + CoA  (cytoplasm)
   Genes: HMPREF9413_RS15175 or HMPREF9413_RS11330

4. 3-methylbutanoyl-CoA:enzyme N6-(dihydrolipoyl)lysine (3MEBCOADH), EC 2.3.1.168
   dihydrolipoamide + Isovaleryl-CoA <-> S-(2-Methylbutanoyl)-dihydrolipoamide + CoA  (cytoplasm)
   Genes: HMPREF9413_RS11330 or HMPREF9413_RS15175

5. LPAMMBT2, EC 1.2.4.4
   2-Methyl-1-hydroxybutyl-TPP + lipoamide <-> S-(2-Methylbutanoyl)-dihydrolipoamide + Thiamine diphosphate  (cytoplasm)
   Genes: HMPREF9413_RS17440 and unknown gene

6. Branched-chain alpha-keto acid dehydrogenase, E1 component, beta subunit (EC 1.2.4.4) (3MOBDC2)
   3-methyl-2-oxobutanoate + H+ + Thiamine diphosphate -> 2-Methyl-1-hydroxypropyl-TPP + CO2  (cytoplasm)
   Genes: unknown gene and HMPREF9413_RS17440

7. LPAMMPT, EC 1.2.4.4
   2-Methyl-1-hydroxypropyl-TPP + lipoamide <-> S-(2-Methylpropanoyl)-dihydrolipoamide + Thiamine diphosphate  (cytoplasm)
   Genes: unknown gene and HMPREF9413_RS17440

8. 2-methylpropanoyl-coa[c]:enzyme N6-(dihydrolipoyl)lysine (DHLCOALT), EC 2.3.1.168
   dihydrolipoamide + isobutyryl-CoA(4-) <-> S-(2-Methylpropanoyl)-dihydrolipoamide + CoA  (cytoplasm)
   Genes: HMPREF9413_RS15175 or HMPREF9413_RS11330

9. 3 methyl 2 oxopentanoate decarboxylase (3MOPDC2), EC 1.2.4.4
   3-methyl-2-oxopentanoate + H+ + Thiamine diphosphate -> 2-Methyl-1-hydroxybutyl-TPP + CO2  (cytoplasm)
   Genes: HMPREF9413_RS17440 and unknown gene

10. 4-methyl-2-oxopentanoate decarboxylase (4MOPDC2), EC 1.2.4.4
   4-methyl-2-oxopentanoate + H+ + Thiamine diphosphate -> 3-Methyl-1-hydroxybutyl-TPP + CO2  (cytoplasm)
   Genes: HMPREF9413_RS17440 and unknown gene

11. LPAMMBT, EC 1.2.4.4
   3-Methyl-1-hydroxybutyl-TPP + lipoamide <-> S-(3-Methylbutanoyl)-dihydrolipoamide + Thiamine diphosphate  (cytoplasm)
   Genes: HMPREF9413_RS17440 and unknown gene

12. (S)-2-Aceto-2-hydroxybutanoate pyruvate-lyase (carboxylating) (ACHBPL), EC 2.2.1.6
   2-Oxobutanoate + Hydroxy ethyl Thiamin diphosphate <-> (S)-2-Aceto-2-hydroxybutanoate + Thiamine diphosphate  (cytoplasm)
   Genes: HMPREF9413_RS04205 and (HMPREF9413_RS11290 or HMPREF9413_RS04210)

13. pyruvatethiamin diphosphate acetaldehydetransferase (ACLS_a), EC 2.2.1.6
   H+ + Pyruvate + Thiamine diphosphate -> CO2 + Hydroxy ethyl Thiamin diphosphate  (cytoplasm)
   Genes: (HMPREF9413_RS04205 and (HMPREF9413_RS11290 or HMPREF9413_RS04210)) or (HMPREF9413_RS09975 and HMPREF9413_RS09970)

14. 2-Acetolactate pyruvate-lyase (carboxylating) (ACLS_b), EC 2.2.1.6
   (S)-2-Acetolactate + Thiamine diphosphate <-> Hydroxy ethyl Thiamin diphosphate + Pyruvate  (cytoplasm)
   Genes: HMPREF9413_RS04205 and (HMPREF9413_RS11290 or HMPREF9413_RS04210)

15. Lipoamide synthase (LPAMS), EC 1.2.4.1
   S-Acetyldihydrolipoamide + Thiamine diphosphate -> Hydroxy ethyl Thiamin diphosphate + lipoamide  (cytoplasm)
   Genes: HMPREF9413_RS09970 and HMPREF9413_RS09975

16. (S)-2-methylbutanoyl-CoA:oxygen 2,3-oxidoreductase (ACOAD20), EC 1.3.8.1
   2 2-methylbutanoyl-CoA(4-) + O2 -> 2 2-methylcrotonoyl-CoA(4-) + 2 H2O  (cytoplasm)
   Genes: HMPREF9413_RS07795 or HMPREF9413_RS28535

17. acyl-CoA dehydrogenase (Isobutiryl-CoA) (ACOADH2), EC 1.3.8.1
   2 isobutyryl-CoA(4-) + O2 -> 2 2-Methylprop-2-enoyl-CoA + 2 H2O  (cytoplasm)
   Genes: HMPREF9413_RS07795 or HMPREF9413_RS28535

18. dihydroxy-acid dehydratase (2,3-dihydroxy-3-methylbutanoate) (DHAD1), EC 4.2.1.9
   (R)-2,3-Dihydroxy-3-methylbutanoate -> 3-methyl-2-oxobutanoate + H2O  (cytoplasm)
   Genes: HMPREF9413_RS11120

19. 3-methyl-2-oxobutanoate synthase (3MOBS), EC 2.3.3.13, 4.1.3.12
   3-Carboxy-3-hydroxy-4-methylpentanoate + CoA + H+ <-> 3-methyl-2-oxobutanoate + Acetyl-CoA + H2O  (cytoplasm)
   Genes: HMPREF9413_RS18855 or HMPREF9413_RS04195

20. Valine Transaminase (VALTA), EC 2.6.1.42, 2.6.1.6
   2-Oxoglutarate + L-valine <-> 3-methyl-2-oxobutanoate + L-glutamate  (cytoplasm)
   Genes: HMPREF9413_RS20075

21. Isoleucine Transaminase (ILETA), EC 2.6.1.42
   2-Oxoglutarate + L-isoleucine <-> 3-methyl-2-oxopentanoate + L-glutamate  (cytoplasm)
   Genes: HMPREF9413_RS20075

22. Leucine Transaminase (LEUTA), EC 2.6.1.42, 2.6.1.6, 2.6.1.67
   2-Oxoglutarate + L-leucine <-> 4-methyl-2-oxopentanoate + L-glutamate  (cytoplasm)
   Genes: HMPREF9413_RS20075

23. 2-oxoisovalerate dehydrogenase (acylating; 4-methyl-2-oxopentaoate) (OIVD1r), EC 1.2.1.25
   4-methyl-2-oxopentanoate + CoA + NAD+ <-> CO2 + Isovaleryl-CoA + NADH  (cytoplasm)

24. Dihydroxy-acid dehydratase (2,3-dihydroxy-3-methylpentanoate) (DHAD2), EC 4.2.1.9
   (R)-2,3-Dihydroxy-3-methylpentanoate -> 3-methyl-2-oxopentanoate + H2O  (cytoplasm)
   Genes: HMPREF9413_RS11120

25. 3 hydroxyisobutyrate dehydrogenase (HIBD), EC 1.1.1.31
   3-hydroxy-2-methylpropanoate + NAD+ -> 2-methyl-3-oxopropanoate + H+ + NADH  (cytoplasm)
   Genes: HMPREF9413_RS07805 or HMPREF9413_RS20725

26. methylmalonate-semialdehyde dehydrogenase (MMSAD1), EC 1.2.1.27
   2-methyl-3-oxopropanoate + CoA + NAD+ -> CO2 + NADH + Propanoyl-CoA  (cytoplasm)
   Genes: HMPREF9413_RS28085

27. 3-isopropylmalate dehydrogenase (EC 1.1.1.85) (IPMDr)
   3-Carboxy-2-hydroxy-4-methylpentanoate + NAD+ <-> 3-Carboxy-4-methyl-2-oxopentanoate + H+ + NADH  (cytoplasm)
   Genes: HMPREF9413_RS04185

28. 3-isopropylmalate dehydratase (IPPMIa), EC 4.2.1.33
   3-Carboxy-2-hydroxy-4-methylpentanoate <-> 2-Isopropylmaleate + H2O  (cytoplasm)
   Genes: HMPREF9413_RS20555 or HMPREF9413_RS20560 or (HMPREF9413_RS20555 and HMPREF9413_RS20560)

29. 2-isopropylmalate hydratase (IPPMIb), EC 4.2.1.33
   2-Isopropylmaleate + H2O <-> 3-Carboxy-3-hydroxy-4-methylpentanoate  (cytoplasm)
   Genes: HMPREF9413_RS20555 or HMPREF9413_RS20560 or (HMPREF9413_RS20555 and HMPREF9413_RS20560)

30. ketol-acid reductoisomerase (2,3-dihydroxy-3-methylbutanoate) (KARA1), EC 1.1.1.86
   (R)-2,3-Dihydroxy-3-methylbutanoate + NADP+ <-> (S)-2-Acetolactate + H+ + NADPH  (cytoplasm)
   Genes: HMPREF9413_RS04200

31. (S)-2-Acetolactate isomerase (ALACI), EC 5.4.99.3, 1.1.1.86
   (S)-2-Acetolactate <-> 2-Oxo-3-hydroxyisovalerate  (cytoplasm)
   Genes: HMPREF9413_RS04200

32. ketol-acid reductoisomerase (2,3-dihydroxy-3-methylbutanoate) (KARA3), EC 1.1.1.86
   (R)-2,3-Dihydroxy-3-methylbutanoate + NADP+ <-> 2-Oxo-3-hydroxyisovalerate + H+ + NADPH  (cytoplasm)
   Genes: HMPREF9413_RS04200

33. 2-Methylacetyl-CoA thiolase (MACCOAT), EC 2.3.1.16
   2-methylacetoacetyl-CoA(4-) + CoA -> Acetyl-CoA + Propanoyl-CoA  (cytoplasm)
   Genes: HMPREF9413_RS18385 or HMPREF9413_RS07800

34. methylmalonate-semialdehyde dehydrogenase (malonic semialdehyde) (MMSAD3), EC 1.2.1.27
   CoA + 3-oxopropanoate + NAD+ -> Acetyl-CoA + CO2 + NADH  (cytoplasm)
   Genes: HMPREF9413_RS28085

35. 3-oxoacid CoA-transferase (Succinyl-CoA: acetoacetate) (OCOAT1), EC 2.8.3.5
   Acetoacetate + Succinyl-CoA -> Acetoacetyl-CoA + Succinate  (cytoplasm)
   Genes: HMPREF9413_RS18390 or HMPREF9413_RS18395